blankName (saracardoso/Metabolic_Models): Omega-3 fatty acid metabolism
Organism: Homo sapiens
75 reactions and 53 genes.

1. MAR02472, EC 1.14.19.-
   H+ + linolenoyl-CoA + NADPH + O2 -> (6Z,9Z,12Z,15Z)-octadecatetraenoyl-CoA + 2 H2O + NADP+  (cytosol)
   Genes: FADS2 or FADS1 or FADS3 Closed in the default model.

2. MAR02475, EC 2.3.1.199
   (6Z,9Z,12Z,15Z)-octadecatetraenoyl-CoA + H+ + malonyl-CoA -> 3-keto-eicosa-8,11,14,17-all-cis-tetraenoyl-CoA + CO2 + CoA  (cytosol)
   Genes: ELOVL5 or ELOVL1 or ELOVL4 or ELOVL3 or ELOVL7 or ELOVL6 or ELOVL2
   Evidence: PMID 10970790, 10970790

3. MAR02478, EC 1.1.1.330
   3-keto-eicosa-8,11,14,17-all-cis-tetraenoyl-CoA + H+ + NADPH -> 3(S)-hydroxy-all-cis-8,11,14,17-eicosatetraenoyl-CoA + NADP+  (cytosol)
   Genes: HSD17B12
   Evidence: PMID 10970790, 10970790

4. MAR02480, EC 4.2.1.134
   3(S)-hydroxy-all-cis-8,11,14,17-eicosatetraenoyl-CoA -> eicosa-(2E,8Z,11Z,14Z,17Z)-pentaenoyl-CoA + H2O  (cytosol)
   Genes: HACD3 or HIGD2A or HACD1 or HACD4 or HACD2
   Evidence: PMID 10970790, 10970790

5. MAR02482, EC 1.3.1.93
   eicosa-(2E,8Z,11Z,14Z,17Z)-pentaenoyl-CoA + H+ + NADPH -> (8Z,11Z,14Z,17Z)-eicosatetraenoyl-CoA + NADP+  (cytosol)
   Genes: TECR or TECRL
   Evidence: PMID 10970790, 10970790

6. MAR02484, EC 1.14.19.-
   (8Z,11Z,14Z,17Z)-eicosatetraenoyl-CoA + H+ + NADPH + O2 -> (5Z,8Z,11Z,14Z,17Z)-eicosapentaenoyl-CoA + 2 H2O + NADP+  (cytosol)
   Genes: FADS2 or FADS1 or FADS3 Closed in the default model.

7. MAR02486, EC 2.3.1.199
   (5Z,8Z,11Z,14Z,17Z)-eicosapentaenoyl-CoA + H+ + malonyl-CoA -> 3-oxo-docosa-7,10,13,16,19-all-cis-pentaenoyl-CoA + CO2 + CoA  (cytosol)
   Genes: ELOVL5 or ELOVL1 or ELOVL4 or ELOVL3 or ELOVL7 or ELOVL6 or ELOVL2
   Evidence: PMID 10970790, 10970790

8. MAR02489, EC 1.1.1.330
   3-oxo-docosa-7,10,13,16,19-all-cis-pentaenoyl-CoA + H+ + NADPH -> 3(S)-hydroxy-docosa-7,10,13,16,19-all-cis-pentaenoyl-CoA + NADP+  (cytosol)
   Genes: HSD17B12
   Evidence: PMID 10970790, 10970790

9. MAR02491, EC 4.2.1.134
   3(S)-hydroxy-docosa-7,10,13,16,19-all-cis-pentaenoyl-CoA -> 2-trans-7,10,13,16,19-all-cis-docosahexaenoyl-CoA + H2O  (cytosol)
   Genes: HACD3 or HIGD2A or HACD1 or HACD4 or HACD2
   Evidence: PMID 10970790, 10970790

10. MAR02493, EC 1.3.1.93
   2-trans-7,10,13,16,19-all-cis-docosahexaenoyl-CoA + H+ + NADPH -> (7Z,10Z,13Z,16Z,19Z)-docosapentaenoyl-CoA + NADP+  (cytosol)
   Genes: TECR or TECRL
   Evidence: PMID 10970790, 10970790

11. MAR02495
   (7Z,10Z,13Z,16Z,19Z)-docosapentaenoyl-CoA + H+ + NADPH + O2 -> (4Z,7Z,10Z,13Z,16Z,19Z)-docosahexaenoyl-CoA + 2 H2O + NADP+  (cytosol) Closed in the default model.

12. MAR02497, EC 2.3.1.199
   (7Z,10Z,13Z,16Z,19Z)-docosapentaenoyl-CoA + H+ + malonyl-CoA -> 3-oxo-tetracosa-9,12,15,18,21-all-cis-pentaenoyl-CoA + CO2 + CoA  (cytosol)
   Genes: ELOVL5 or ELOVL1 or ELOVL4 or ELOVL3 or ELOVL7 or ELOVL6 or ELOVL2
   Evidence: PMID 10970790, 10970790

13. MAR02499, EC 1.1.1.330
   3-oxo-tetracosa-9,12,15,18,21-all-cis-pentaenoyl-CoA + H+ + NADPH -> 3(S)-hydroxy-tetracosa-9,12,15,18,21-all-cis-pentaenoyl-CoA + NADP+  (cytosol)
   Genes: HSD17B12
   Evidence: PMID 10970790, 10970790

14. MAR02501, EC 4.2.1.134
   3(S)-hydroxy-tetracosa-9,12,15,18,21-all-cis-pentaenoyl-CoA -> 2-trans-9,12,15,18,21-all-cis-tetracosahexaenoyl-CoA + H2O  (cytosol)
   Genes: HACD3 or HIGD2A or HACD1 or HACD4 or HACD2
   Evidence: PMID 10970790, 10970790

15. MAR02503, EC 1.3.1.93
   2-trans-9,12,15,18,21-all-cis-tetracosahexaenoyl-CoA + H+ + NADPH -> (9Z,12Z,15Z,18Z,21Z)-tetracosapentaenoyl-CoA + NADP+  (cytosol)
   Genes: TECR or TECRL
   Evidence: PMID 10970790, 10970790

16. MAR02505, EC 1.14.19.3
   (9Z,12Z,15Z,18Z,21Z)-tetracosapentaenoyl-CoA + H+ + NADH + O2 -> (6Z,9Z,12Z,15Z,18Z,21Z)-tetracosahexaenoyl-CoA + 2 H2O + NAD+  (cytosol)
   Genes: FADS2 or FADS1 or FADS3 Closed in the default model.

17. MAR02515, EC 2.3.1.199
   (8Z,11Z,14Z,17Z)-eicosatetraenoyl-CoA + H+ + malonyl-CoA -> 3-oxo-docosa-10,13,16,19-all-cis-tetraenoyl-CoA + CO2 + CoA  (cytosol)
   Genes: ELOVL5 or ELOVL1 or ELOVL4 or ELOVL3 or ELOVL7 or ELOVL6 or ELOVL2
   Evidence: PMID 10970790, 10970790

18. MAR02516, EC 1.1.1.330
   3-oxo-docosa-10,13,16,19-all-cis-tetraenoyl-CoA + H+ + NADPH -> 3(S)-hydroxy-docosa-10,13,16,19-all-cis-tetraenoyl-CoA + NADP+  (cytosol)
   Genes: HSD17B12
   Evidence: PMID 10970790, 10970790

19. MAR02518, EC 4.2.1.134
   3(S)-hydroxy-docosa-10,13,16,19-all-cis-tetraenoyl-CoA -> H2O + trans,cis,cis,cis,cis-2,10,13,16,19-docosapentaenoyl-CoA  (cytosol)
   Genes: HACD3 or HIGD2A or HACD1 or HACD4 or HACD2
   Evidence: PMID 10970790, 10970790

20. MAR02520, EC 1.3.1.93
   H+ + NADPH + trans,cis,cis,cis,cis-2,10,13,16,19-docosapentaenoyl-CoA -> 10,13,16,19-docosatetraenoyl-CoA + NADP+  (cytosol)
   Genes: TECR or TECRL
   Evidence: PMID 10970790, 10970790

21. MAR02522, EC 2.3.1.199
   10,13,16,19-docosatetraenoyl-CoA + H+ + malonyl-CoA -> 3-oxo-tetracosa-12,15,18,21-all-cis-tetraenoyl-CoA + CO2 + CoA  (cytosol)
   Genes: ELOVL5 or ELOVL1 or ELOVL4 or ELOVL3 or ELOVL7 or ELOVL6 or ELOVL2
   Evidence: PMID 10970790, 10970790 Closed in the default model.

22. MAR02524, EC 1.1.1.330
   3-oxo-tetracosa-12,15,18,21-all-cis-tetraenoyl-CoA + H+ + NADPH -> 3(S)-hydroxy-tetracosa-12,15,18,21-all-cis-tetraenoyl-CoA + NADP+  (cytosol)
   Genes: HSD17B12
   Evidence: PMID 10970790, 10970790 Closed in the default model.

23. MAR02526, EC 4.2.1.134
   3(S)-hydroxy-tetracosa-12,15,18,21-all-cis-tetraenoyl-CoA -> H2O + trans,cis,cis,cis,cis-2,12,15,18,21-tetracosapentaenoyl-CoA  (cytosol)
   Genes: HACD3 or HIGD2A or HACD1 or HACD4 or HACD2
   Evidence: PMID 10970790, 10970790

24. MAR02528, EC 1.3.1.93
   H+ + NADPH + trans,cis,cis,cis,cis-2,12,15,18,21-tetracosapentaenoyl-CoA -> 12,15,18,21-tetracosatetraenoyl-CoA + NADP+  (cytosol)
   Genes: TECR or TECRL
   Evidence: PMID 10970790, 10970790

25. MAR02510, EC 1.3.3.6
   (6Z,9Z,12Z,15Z,18Z,21Z)-tetracosahexaenoyl-CoA + O2 -> delta2-THA-CoA + H2O2  (peroxisome)
   Genes: ACOX3 or ACOX1
   Evidence: PMID 11734209, 11734209

26. MAR02511, EC 4.2.1.17
   delta2-THA-CoA + H2O -> 3-hydroxy-THA-CoA  (peroxisome)
   Genes: HADHA and EHHADH and ECI1 and ECI2
   Evidence: PMID 11734209, 11734209

27. MAR02512, EC 1.1.1.35, 1.1.1.211
   3-hydroxy-THA-CoA + NAD+ -> 3-keto-THA-CoA + H+ + NADH  (peroxisome)
   Genes: ACAA1 and EHHADH and HSD17B4
   Evidence: PMID 11734209, 11734209

28. MAR02513, EC 2.3.1.16
   3-keto-THA-CoA + CoA -> (4Z,7Z,10Z,13Z,16Z,19Z)-docosahexaenoyl-CoA + acetyl-CoA  (peroxisome)
   Genes: ACAA1 and MYO5B
   Evidence: PMID 11734209, 11734209

29. MAR02530, EC 2.3.1.199
   H+ + linolenoyl-CoA + malonyl-CoA -> 3-oxoeicosa-cis,cis,cis-11,14,17-trienoyl-CoA + CO2 + CoA  (cytosol)
   Genes: ELOVL5 or ELOVL1 or ELOVL4 or ELOVL3 or ELOVL7 or ELOVL6 or ELOVL2
   Evidence: PMID 10970790, 10970790

30. MAR02533, EC 1.1.1.330
   3-oxoeicosa-cis,cis,cis-11,14,17-trienoyl-CoA + H+ + NADPH -> (3S)-hydroxy-eicosa-cis,cis,cis-11,14,17-trienoyl-CoA + NADP+  (cytosol)
   Genes: HSD17B12
   Evidence: PMID 10970790, 10970790

31. MAR02535, EC 4.2.1.134
   (3S)-hydroxy-eicosa-cis,cis,cis-11,14,17-trienoyl-CoA -> H2O + trans,cis,cis,cis-2,11,14,17-eicosatetraenoyl-CoA  (cytosol)
   Genes: HACD3 or HIGD2A or HACD1 or HACD4 or HACD2
   Evidence: PMID 10970790, 10970790

32. MAR02537, EC 1.3.1.93
   H+ + NADPH + trans,cis,cis,cis-2,11,14,17-eicosatetraenoyl-CoA -> (11Z,14Z,17Z)-eicosatrienoyl-CoA + NADP+  (cytosol)
   Genes: TECR or TECRL
   Evidence: PMID 10970790, 10970790

33. MAR02540, EC 2.3.1.199
   (11Z,14Z,17Z)-eicosatrienoyl-CoA + H+ + malonyl-CoA -> 3-oxo-docosa-13,16,19-all-cis-trienoyl-CoA + CO2 + CoA  (cytosol)
   Genes: ELOVL5 or ELOVL1 or ELOVL4 or ELOVL3 or ELOVL7 or ELOVL6 or ELOVL2
   Evidence: PMID 10970790, 10970790

34. MAR02541, EC 1.1.1.330
   3-oxo-docosa-13,16,19-all-cis-trienoyl-CoA + H+ + NADPH -> 3(S)-hydroxy-docosa-13,16,19-all-cis-trienoyl-CoA + NADP+  (cytosol)
   Genes: HSD17B12
   Evidence: PMID 10970790, 10970790

35. MAR02542, EC 4.2.1.134
   3(S)-hydroxy-docosa-13,16,19-all-cis-trienoyl-CoA -> H2O + trans,cis,cis,cis-2,13,16,19-docosatetraenoyl-CoA  (cytosol)
   Genes: HACD3 or HIGD2A or HACD1 or HACD4 or HACD2
   Evidence: PMID 10970790, 10970790

36. MAR02543, EC 1.3.1.93
   H+ + NADPH + trans,cis,cis,cis-2,13,16,19-docosatetraenoyl-CoA -> 13,16,19-docosatrienoyl-CoA + NADP+  (cytosol)
   Genes: TECR or TECRL
   Evidence: PMID 10970790, 10970790

37. MAR02544, EC 1.13.11.34
   EPA + O2 -> 5(S)-HpEPE  (cytosol)
   Genes: ALOX5
   Evidence: PMID 10617998

38. MAR02545
   5(S)-HEPE + H2O <-> 5(S)-HpEPE + 2 H+  (cytosol)
   Evidence: PMID 6330066

39. MAR02549
   5(S)-HpEPE <-> H2O + leukotriene A5  (cytosol)
   Evidence: PMID 8847485

40. MAR02550
   H2O + leukotriene A5 -> 5,12-dihydroxy-(6E)-LTB5  (cytosol)
   Evidence: PMID 8847485

41. MAR02551, EC 3.3.2.6
   H2O + leukotriene A5 <-> leukotriene B5  (cytosol)
   Genes: LTA4H
   Evidence: PMID 6330066, 6096400

42. MAR02553, EC 1.14.13.30
   H+ + leukotriene B5 + NADPH + O2 -> 20-hydroxy-LTB5 + H2O + NADP+  (cytosol)
   Genes: CYP4F11 or CYP4F22 or CYP4F2 or CYP4F8 or CYP4F3
   Evidence: PMID 8847485

43. MAR02552, EC 4.4.1.20
   GSH + leukotriene A5 <-> leukotriene C5  (cytosol)
   Genes: LTC4S
   Evidence: PMID 6096400, 6330066

44. MAR02556, EC 2.3.2.2
   H2O + leukotriene C5 <-> glutamate + leukotriene D5  (cytosol)
   Genes: GGT5 or GGT1 or GGTLC2 or GGT7 or GGT2P or GGT6 or GGTLC3
   Evidence: PMID 6096400, 6330066

45. MAR02546, EC 1.1.1.184
   5(S)-HEPE + NADP+ <-> 5-oxo-EPE + H+ + NADPH  (cytosol)
   Genes: DHRS4 or CBR1 or CBR3
   Evidence: PMID 8847485

46. MAR02548, EC 1.1.1.184
   5(S)-HEPE + NADP+ <-> 5-oxo-EPE + H+ + NADPH  (peroxisome)
   Genes: DHRS4 or CBR1 or CBR3
   Evidence: PMID 8847485

47. MAR02555, EC 1.14.13.30
   H+ + leukotriene B5 + NADPH + O2 -> 20-hydroxy-LTB5 + H2O + NADP+  (endoplasmic reticulum)
   Genes: CYP4F11 or CYP4F22 or CYP4F2 or CYP4F8 or CYP4F3
   Evidence: PMID 8847485

48. MAR02557, EC 1.14.99.1
   EPA + O2 -> 15(R)-HpEPE  (cytosol)
   Genes: PTGS2 or PTGS1
   Evidence: PMID 11034610

49. MAR02558
   15(R)-HpEPE -> 15(S)-HpEPE  (cytosol) Closed in the default model.

50. MAR02560
   15(R)-HEPE + H2O <-> 15(R)-HpEPE + 2 H+  (cytosol)

51. MAR02559
   15(S)-HEPE + H2O -> 15(S)-HpEPE + 2 H+  (cytosol)
   Evidence: PMID 11034610 Closed in the default model.

52. MAR02561, EC 1.13.11.34
   15(R)-HEPE + O2 -> 5(S),6(S)-epoxy-15(R)-HEPE + H2O  (cytosol)
   Genes: ALOX5

53. MAR02562, EC 3.3.2.9, 3.3.2.10
   5(S),6(S)-epoxy-15(R)-HEPE + H2O -> 15-epi-lipoxin B5  (cytosol)
   Genes: EPHX2 or EPHX1
   Evidence: PMID 11034610

54. MAR02563, EC 3.3.2.9, 3.3.2.10
   5(S),6(S)-epoxy-15(R)-HEPE + H2O -> 15-epi-lipoxin A5  (cytosol)
   Genes: EPHX2 or EPHX1
   Evidence: PMID 11034610

55. MAR02565, EC 1.13.11.34
   EPA + O2 -> 5(S)-HpEPE  (nucleus)
   Genes: ALOX5
   Evidence: PMID 10617998

56. MAR02566, EC 1.14.99.1
   EPA + O2 -> 15(R)-HpEPE  (nucleus)
   Genes: PTGS2 or PTGS1
   Evidence: PMID 11034610

57. MAR02567
   15(R)-HEPE + H2O <-> 15(R)-HpEPE + 2 H+  (nucleus)

58. MAR02568, EC 1.13.11.34
   15(R)-HEPE + O2 -> 5(S),6(S)-epoxy-15(R)-HEPE + H2O  (nucleus)
   Genes: ALOX5
   Evidence: PMID 11034610

59. MAR02570, EC 1.14.99.1
   EPA + O2 -> 15(R)-HpEPE  (endoplasmic reticulum)
   Genes: PTGS2 or PTGS1
   Evidence: PMID 11034610

60. MAR02571
   15(R)-HEPE + H2O <-> 15(R)-HpEPE + 2 H+  (endoplasmic reticulum)

61. MAR02572, EC 1.13.11.34
   15(R)-HEPE + O2 -> 5(S),6(S)-epoxy-15(R)-HEPE + H2O  (endoplasmic reticulum)
   Genes: ALOX5
   Evidence: PMID 11034610

62. MAR02573, EC 3.3.2.9, 3.3.2.10
   5(S),6(S)-epoxy-15(R)-HEPE + H2O -> 15-epi-lipoxin A5  (endoplasmic reticulum)
   Genes: EPHX2 or EPHX1
   Evidence: PMID 11034610

63. MAR02574, EC 3.3.2.9, 3.3.2.10
   5(S),6(S)-epoxy-15(R)-HEPE + H2O -> 15-epi-lipoxin B5  (endoplasmic reticulum)
   Genes: EPHX2 or EPHX1
   Evidence: PMID 11034610

64. MAR02576, EC 1.14.99.1
   EPA + O2 -> 15(R)-HpEPE  (peroxisome)
   Genes: PTGS2 or PTGS1
   Evidence: PMID 11034610

65. MAR02577
   15(R)-HEPE + H2O <-> 15(R)-HpEPE + 2 H+  (peroxisome)

66. MAR02578, EC 1.13.11.34
   15(R)-HEPE + O2 -> 5(S),6(S)-epoxy-15(R)-HEPE + H2O  (peroxisome)
   Genes: ALOX5

67. MAR02579, EC 3.3.2.9, 3.3.2.10
   5(S),6(S)-epoxy-15(R)-HEPE + H2O -> 15-epi-lipoxin A5  (peroxisome)
   Genes: EPHX2 or EPHX1
   Evidence: PMID 11034610

68. MAR02580, EC 3.3.2.9, 3.3.2.10
   5(S),6(S)-epoxy-15(R)-HEPE + H2O -> 15-epi-lipoxin B5  (peroxisome)
   Genes: EPHX2 or EPHX1
   Evidence: PMID 11034610

69. MAR02581, EC 1.14.99.1
   EPA + H+ + NADPH + 2 O2 -> H2O + NADP+ + PGH3  (cytosol)
   Genes: PTGS2 or PTGS1 or TBCB Closed in the default model.

70. MAR02583, EC 5.3.99.3
   PGH3 -> prostaglandin E3  (cytosol)
   Genes: PTGES3 or PTGES2 or PTGES
   Evidence: PMID 12234478 Closed in the default model.

71. MAR02582, EC 1.14.99.1
   EPA + H+ + NADPH + 2 O2 -> H2O + NADP+ + PGH3  (nucleus)
   Genes: PTGS2 or PTGS1 or TBCB Closed in the default model.

72. MAR02584, EC 5.3.99.3
   PGH3 -> prostaglandin E3  (nucleus)
   Genes: PTGES3 or PTGES2 or PTGES
   Evidence: PMID 12234478 Closed in the default model.

73. MAR02586, EC 1.13.11.34
   (18R)-HEPE + O2 -> 5,6-epoxy,(18R)-HEPE + H2O  (cytosol)
   Genes: ALOX5

74. MAR02587
   5,12,18R-TriHEPE <-> 5,6-epoxy,(18R)-HEPE + H2O  (cytosol)
   Evidence: PMID 11034610

75. MAR02588, EC 1.13.11.34
   (18R)-hydroxy-(5Z,8Z,11Z,14Z,16E)-eicosapentaenoic acid + O2 <-> 5,6-epoxy,(18R)-HEPE + H2O  (cytosol)
   Genes: ALOX5
   Evidence: PMID 11034610